Transport reactions in an organism that the file does not name (part 23 of 34)
Subsystem of ecMouseGEM_batch (ecModels, model), a genome-scale metabolic model of an organism that the file does not name. It holds 8332 reactions and 580 genes.

5623. (reversible)
   androsterone [endoplasmic reticulum] -> androsterone [cytosol]

5624. MA-R08595
   limonene [cytosol] -> limonene [extracellular]

5625. (reversible)
   limonene [extracellular] -> limonene [cytosol]

5626. MA-R08597
   (-)-trans-carveol [cytosol] -> (-)-trans-carveol [extracellular]

5627. (reversible)
   (-)-trans-carveol [extracellular] -> (-)-trans-carveol [cytosol]

5628. MA-R08599
   perillyl alcohol [cytosol] -> perillyl alcohol [extracellular]

5629. (reversible)
   perillyl alcohol [extracellular] -> perillyl alcohol [cytosol]

5630. MA-R08600
   (+)-alpha-pinene [cytosol] -> (+)-alpha-pinene [extracellular]

5631. (reversible)
   (+)-alpha-pinene [extracellular] -> (+)-alpha-pinene [cytosol]

5632. MA-R08602
   alpha-pinene-oxide [cytosol] -> alpha-pinene-oxide [extracellular]

5633. (reversible)
   alpha-pinene-oxide [extracellular] -> alpha-pinene-oxide [cytosol]

5634. MA-R08636
   cytosine [cytosol] -> cytosine [extracellular]
   Genes: Slc29a2

5635. (reversible)
   cytosine [extracellular] -> cytosine [cytosol]
   Genes: Slc29a2

5636. MA-R08678
   cortisol [cytosol] -> cortisol [extracellular]

5637. (reversible)
   cortisol [extracellular] -> cortisol [cytosol]

5638. MA-R01997
   cortisol [cytosol] -> cortisol [mitochondria]

5639. (reversible)
   cortisol [mitochondria] -> cortisol [cytosol]

5640. MA-R01998
   cortisol [cytosol] -> cortisol [endoplasmic reticulum]

5641. (reversible)
   cortisol [endoplasmic reticulum] -> cortisol [cytosol]

5642. MA-R08679
   corticosterone [cytosol] -> corticosterone [extracellular]

5643. (reversible)
   corticosterone [extracellular] -> corticosterone [cytosol]

5644. MA-R08680
   corticosterone [cytosol] -> corticosterone [mitochondria]

5645. (reversible)
   corticosterone [mitochondria] -> corticosterone [cytosol]

5646. MA-R08681
   corticosterone [cytosol] -> corticosterone [endoplasmic reticulum]

5647. (reversible)
   corticosterone [endoplasmic reticulum] -> corticosterone [cytosol]

5648. MA-R08696
   beta-carotene [cytosol] -> beta-carotene [extracellular]

5649. (reversible)
   beta-carotene [extracellular] -> beta-carotene [cytosol]

5650. MA-R08797
   phenylacetylglutamine [cytosol] -> phenylacetylglutamine [extracellular]

5651. (reversible)
   phenylacetylglutamine [extracellular] -> phenylacetylglutamine [cytosol]

5652. Transport of phenylacetylglycine
   phenylacetylglycine [cytosol] -> phenylacetylglycine [extracellular]

5653. Transport of phenylacetylglycine (reversible)
   phenylacetylglycine [extracellular] -> phenylacetylglycine [cytosol]

5654. Transport of Phenylacetylglycine, Mitochondrial (reversible)
   phenylacetylglycine [cytosol] -> phenylacetylglycine [mitochondria]

5655. Transport of Phenylacetylglycine, Mitochondrial
   phenylacetylglycine [mitochondria] -> phenylacetylglycine [cytosol]

5656. MA-R08846
   dehydroascorbic acid [cytosol] -> dehydroascorbic acid [extracellular]
   Genes: Slc2a1 or Slc2a3 or Slc2a4

5657. (reversible)
   dehydroascorbic acid [extracellular] -> dehydroascorbic acid [cytosol]
   Genes: Slc2a1 or Slc2a3 or Slc2a4

5658. MA-R08852
   testosterone [cytosol] -> testosterone [extracellular]

5659. (reversible)
   testosterone [extracellular] -> testosterone [cytosol]

5660. MA-R07956
   testosterone [cytosol] -> testosterone [endoplasmic reticulum]

5661. (reversible)
   testosterone [endoplasmic reticulum] -> testosterone [cytosol]

5662. MA-R08854
   thromboxane A2 [cytosol] -> thromboxane A2 [extracellular]

5663. (reversible)
   thromboxane A2 [extracellular] -> thromboxane A2 [cytosol]

5664. MA-R08855
   thromboxane A2 [cytosol] -> thromboxane A2 [endoplasmic reticulum]

5665. (reversible)
   thromboxane A2 [endoplasmic reticulum] -> thromboxane A2 [cytosol]

5666. MA-R08863
   12-hydroxydodecanoic acid [cytosol] -> 12-hydroxydodecanoic acid [extracellular]

5667. (reversible)
   12-hydroxydodecanoic acid [extracellular] -> 12-hydroxydodecanoic acid [cytosol]

5668. MA-R08864
   14-hydroxytetradecanoic acid [cytosol] -> 14-hydroxytetradecanoic acid [extracellular]

5669. (reversible)
   14-hydroxytetradecanoic acid [extracellular] -> 14-hydroxytetradecanoic acid [cytosol]

5670. MA-R08865
   16-hydroxyhexadecanoic acid [cytosol] -> 16-hydroxyhexadecanoic acid [extracellular]

5671. (reversible)
   16-hydroxyhexadecanoic acid [extracellular] -> 16-hydroxyhexadecanoic acid [cytosol]

5672. MA-R08866
   19-hydroxytestosterone [cytosol] -> 19-hydroxytestosterone [extracellular]

5673. (reversible)
   19-hydroxytestosterone [extracellular] -> 19-hydroxytestosterone [cytosol]

5674. Omega Hydroxy Testosterone Transport
   19-hydroxytestosterone [cytosol] -> 19-hydroxytestosterone [endoplasmic reticulum]

5675. Omega Hydroxy Testosterone Transport (reversible)
   19-hydroxytestosterone [endoplasmic reticulum] -> 19-hydroxytestosterone [cytosol]

5676. MA-R08869
   aflatoxin B1-exo-8,9-epoxide [cytosol] -> aflatoxin B1-exo-8,9-epoxide [extracellular]

5677. (reversible)
   aflatoxin B1-exo-8,9-epoxide [extracellular] -> aflatoxin B1-exo-8,9-epoxide [cytosol]

5678. MA-R08870
   estradiol-17beta [cytosol] -> estradiol-17beta [extracellular]

5679. (reversible)
   estradiol-17beta [extracellular] -> estradiol-17beta [cytosol]

5680. MA-R07969
   estradiol-17beta [cytosol] -> estradiol-17beta [endoplasmic reticulum]

5681. (reversible)
   estradiol-17beta [endoplasmic reticulum] -> estradiol-17beta [cytosol]

5682. MA-R08873
   IV3NeuAc,III3Fuc-nLc4Cer [cytosol] -> IV3NeuAc,III3Fuc-nLc4Cer [extracellular]

5683. (reversible)
   IV3NeuAc,III3Fuc-nLc4Cer [extracellular] -> IV3NeuAc,III3Fuc-nLc4Cer [cytosol]

5684. MA-R08874
   IV3NeuAc,III3Fuc-nLc4Cer [cytosol] -> IV3NeuAc,III3Fuc-nLc4Cer [Golgi apparatus]

5685. (reversible)
   IV3NeuAc,III3Fuc-nLc4Cer [Golgi apparatus] -> IV3NeuAc,III3Fuc-nLc4Cer [cytosol]

5686. MA-R08878
   globoside [cytosol] -> globoside [extracellular]

5687. (reversible)
   globoside [extracellular] -> globoside [cytosol]

5688. MA-R08203
   globoside [cytosol] -> globoside [lysosome]

5689. (reversible)
   globoside [lysosome] -> globoside [cytosol]

5690. MA-R08881
   GD1beta [cytosol] -> GD1beta [extracellular]

5691. (reversible)
   GD1beta [extracellular] -> GD1beta [cytosol]

5692. MA-R08880
   GD1beta [cytosol] -> GD1beta [Golgi apparatus]

5693. (reversible)
   GD1beta [Golgi apparatus] -> GD1beta [cytosol]

5694. MA-R08883
   GD1c [cytosol] -> GD1c [extracellular]

5695. (reversible)
   GD1c [extracellular] -> GD1c [cytosol]

5696. MA-R08882
   GD1c [cytosol] -> GD1c [Golgi apparatus]

5697. (reversible)
   GD1c [Golgi apparatus] -> GD1c [cytosol]

5698. MA-R08896
   GP1calpha [cytosol] -> GP1calpha [extracellular]

5699. (reversible)
   GP1calpha [extracellular] -> GP1calpha [cytosol]

5700. MA-R08895
   GP1calpha [cytosol] -> GP1calpha [Golgi apparatus]

5701. (reversible)
   GP1calpha [Golgi apparatus] -> GP1calpha [cytosol]

5702. MA-R08898
   GP1c [cytosol] -> GP1c [extracellular]

5703. (reversible)
   GP1c [extracellular] -> GP1c [cytosol]

5704. MA-R08897
   GP1c [cytosol] -> GP1c [Golgi apparatus]

5705. (reversible)
   GP1c [Golgi apparatus] -> GP1c [cytosol]

5706. MA-R08899
   GQ1balpha [cytosol] -> GQ1balpha [extracellular]

5707. (reversible)
   GQ1balpha [extracellular] -> GQ1balpha [cytosol]

5708. MA-R08900
   GQ1balpha [cytosol] -> GQ1balpha [Golgi apparatus]

5709. (reversible)
   GQ1balpha [Golgi apparatus] -> GQ1balpha [cytosol]

5710. MA-R08901
   GQ1b [cytosol] -> GQ1b [extracellular]

5711. (reversible)
   GQ1b [extracellular] -> GQ1b [cytosol]

5712. MA-R08902
   GQ1b [cytosol] -> GQ1b [Golgi apparatus]

5713. (reversible)
   GQ1b [Golgi apparatus] -> GQ1b [cytosol]

5714. MA-R08903
   GT1a [cytosol] -> GT1a [extracellular]

5715. (reversible)
   GT1a [extracellular] -> GT1a [cytosol]

5716. MA-R08904
   GT1a [cytosol] -> GT1a [Golgi apparatus]

5717. (reversible)
   GT1a [Golgi apparatus] -> GT1a [cytosol]

5718. MA-R08905
   4-hydroxy-17beta-estradiol [cytosol] -> 4-hydroxy-17beta-estradiol [extracellular]

5719. (reversible)
   4-hydroxy-17beta-estradiol [extracellular] -> 4-hydroxy-17beta-estradiol [cytosol]

5720. MA-R02087
   4-hydroxy-17beta-estradiol [cytosol] -> 4-hydroxy-17beta-estradiol [lysosome]

5721. (reversible)
   4-hydroxy-17beta-estradiol [lysosome] -> 4-hydroxy-17beta-estradiol [cytosol]

5722. MA-R08906
   4-hydroxy-17beta-estradiol [cytosol] -> 4-hydroxy-17beta-estradiol [endoplasmic reticulum]

5723. (reversible)
   4-hydroxy-17beta-estradiol [endoplasmic reticulum] -> 4-hydroxy-17beta-estradiol [cytosol]

5724. MA-R08907
   4-hydroxyphenylacetate [cytosol] -> 4-hydroxyphenylacetate [extracellular]

5725. (reversible)
   4-hydroxyphenylacetate [extracellular] -> 4-hydroxyphenylacetate [cytosol]

5726. MA-R08922
   2 ATP [cytosol] + 2 H2O [cytosol] + 3 L-metanephrine [cytosol] -> 2 ADP [cytosol] + 2 H+ [cytosol] + 3 L-metanephrine [extracellular] + 2 Pi [cytosol]

5727. Transport of Metanephrine
   L-metanephrine [extracellular] -> L-metanephrine [cytosol]

5728. Metanephrine Secretion via Secretory Vesicle (ATP Driven), EC 1.1.1.37
   ATP [cytosol] + H2O [cytosol] + L-metanephrine [cytosol] -> ADP [cytosol] + H+ [cytosol] + L-metanephrine [extracellular] + Pi [cytosol]

5729. Transport of Metanephrine (reversible)
   L-metanephrine [cytosol] -> L-metanephrine [extracellular]

5730. MA-R08923
   ATP [cytosol] + H2O [cytosol] + phylloquinone [extracellular] -> ADP [cytosol] + H+ [cytosol] + phylloquinone [cytosol] + Pi [cytosol]

5731. Transport of Vitamin K into Lymph
   phylloquinone [cytosol] -> phylloquinone [extracellular]

5732. MA-R08927
   (1R,2S)-naphthalene 1,2-oxide [cytosol] -> (1R,2S)-naphthalene 1,2-oxide [extracellular]

5733. (reversible)
   (1R,2S)-naphthalene 1,2-oxide [extracellular] -> (1R,2S)-naphthalene 1,2-oxide [cytosol]

5734. MA-R08929
   D-proline [extracellular] + H+ [extracellular] -> D-proline [cytosol] + H+ [cytosol]
   Genes: Slc36a1

5735. MA-R08928
   D-proline [cytosol] + H+ [cytosol] -> D-proline [lysosome] + H+ [lysosome]
   Genes: Slc36a1

5736. (reversible)
   D-proline [lysosome] + H+ [lysosome] -> D-proline [cytosol] + H+ [cytosol]
   Genes: Slc36a1

5737. D-Proline Transport, Extracellular
   D-proline [cytosol] -> D-proline [extracellular]

5738. D-Proline Transport, Extracellular (reversible)
   D-proline [extracellular] -> D-proline [cytosol]

5739. MA-R08931
   progesterone [cytosol] -> progesterone [extracellular]

5740. (reversible)
   progesterone [extracellular] -> progesterone [cytosol]

5741. MA-R09173
   XTP [cytosol] -> XTP [extracellular]

5742. (reversible)
   XTP [extracellular] -> XTP [cytosol]

5743. MA-R09175
   itaconate [cytosol] -> itaconate [extracellular]

5744. (reversible)
   itaconate [extracellular] -> itaconate [cytosol]

5745. MA-R09174
   itaconate [cytosol] -> itaconate [mitochondria]

5746. (reversible)
   itaconate [mitochondria] -> itaconate [cytosol]

5747. MA-R09176
   estriol [cytosol] -> estriol [extracellular]

5748. (reversible)
   estriol [extracellular] -> estriol [cytosol]

5749. MA-R07983
   estriol [cytosol] -> estriol [endoplasmic reticulum]

5750. (reversible)
   estriol [endoplasmic reticulum] -> estriol [cytosol]

5751. Transport of Estriol
   ATP [cytosol] + estriol [cytosol] + H2O [cytosol] -> ADP [cytosol] + estriol [extracellular] + H+ [cytosol] + Pi [cytosol]

5752. MA-R09178
   etiocholanolone [cytosol] -> etiocholanolone [extracellular]

5753. (reversible)
   etiocholanolone [extracellular] -> etiocholanolone [cytosol]

5754. MA-R09177
   etiocholanolone [cytosol] -> etiocholanolone [endoplasmic reticulum]

5755. Transport of 3Alpha-Hydroxy-5Beta-Androstan-17-One, Endoplasmatic Reticulum
   ATP [cytosol] + etiocholanolone [endoplasmic reticulum] + H2O [cytosol] -> ADP [cytosol] + etiocholanolone [cytosol] + H+ [cytosol] + Pi [cytosol]

5756. Transport of 3Alpha-Hydroxy-5Beta-Androstan-17-One, Extracellular (No1)
   ATP [cytosol] + etiocholanolone [cytosol] + H2O [cytosol] + 5.2214e-06 prot_P21447 [cytosol] -> ADP [cytosol] + etiocholanolone [extracellular] + H+ [cytosol] + Pi [cytosol]
   Genes: Abcb1a

5757. (reversible)
   etiocholanolone [endoplasmic reticulum] -> etiocholanolone [cytosol]

5758. MA-R09180
   D-ornithine [cytosol] -> D-ornithine [extracellular]

5759. (reversible)
   D-ornithine [extracellular] -> D-ornithine [cytosol]

5760. MA-R09179
   D-ornithine [cytosol] -> D-ornithine [peroxisome]

5761. Transport of Ornithine, Peroxisomal
   D-ornithine [peroxisome] + H+ [cytosol] -> D-ornithine [cytosol] + H+ [peroxisome]

5762. Transport of Ornithine, Extracellular Space
   D-ornithine [cytosol] + H+ [extracellular] -> D-ornithine [extracellular] + H+ [cytosol]

5763. Transport of Ornithine, Extracellular Space (reversible)
   D-ornithine [extracellular] + H+ [cytosol] -> D-ornithine [cytosol] + H+ [extracellular]

5764. Transport of Ornithine, Peroxisomal (reversible)
   D-ornithine [cytosol] + H+ [peroxisome] -> D-ornithine [peroxisome] + H+ [cytosol]

5765. (reversible)
   D-ornithine [peroxisome] -> D-ornithine [cytosol]

5766. MA-R09182
   D-arginine [cytosol] -> D-arginine [extracellular]

5767. (reversible)
   D-arginine [extracellular] -> D-arginine [cytosol]

5768. MA-R09181
   D-arginine [cytosol] -> D-arginine [peroxisome]

5769. (reversible)
   D-arginine [peroxisome] -> D-arginine [cytosol]

5770. MA-R09183
   ADP-glucose [cytosol] -> ADP-glucose [extracellular]

5771. (reversible)
   ADP-glucose [extracellular] -> ADP-glucose [cytosol]

5772. MA-R09184
   ADP-mannose [cytosol] -> ADP-mannose [extracellular]

5773. (reversible)
   ADP-mannose [extracellular] -> ADP-mannose [cytosol]

5774. MA-R09185
   D-ribulose [cytosol] -> D-ribulose [extracellular]

5775. (reversible)
   D-ribulose [extracellular] -> D-ribulose [cytosol]

5776. MA-R09187
   glucose-1,6-bisphosphate [cytosol] -> glucose-1,6-bisphosphate [extracellular]

5777. (reversible)
   glucose-1,6-bisphosphate [extracellular] -> glucose-1,6-bisphosphate [cytosol]

5778. MA-R09188
   hyodeoxycholate [cytosol] -> hyodeoxycholate [extracellular]

5779. (reversible)
   hyodeoxycholate [extracellular] -> hyodeoxycholate [cytosol]

5780. Bile salt transport (hyodeoxycholic acid)
   hyodeoxycholate [cytosol] -> hyodeoxycholate [endoplasmic reticulum]

5781. Bile salt transport (hyodeoxycholic acid) (reversible)
   hyodeoxycholate [endoplasmic reticulum] -> hyodeoxycholate [cytosol]

5782. MA-R09189
   glycodeoxycholate [cytosol] -> glycodeoxycholate [extracellular]

5783. (reversible)
   glycodeoxycholate [extracellular] -> glycodeoxycholate [cytosol]

5784. MA-R09193
   agmatine [cytosol] -> agmatine [extracellular]
   Genes: Slc22a2

5785. (reversible)
   agmatine [extracellular] -> agmatine [cytosol]
   Genes: Slc22a2

5786. MA-R09194
   agmatine [cytosol] -> agmatine [mitochondria]

5787. (reversible)
   agmatine [mitochondria] -> agmatine [cytosol]

5788. MA-R09195
   creatinine [cytosol] -> creatinine [extracellular]
   Genes: Slc22a2

5789. MA-R09619
   creatinine [extracellular] + H+ [extracellular] -> creatinine [cytosol] + H+ [cytosol]
   Genes: Slc47a1

5790. (reversible)
   creatinine [extracellular] -> creatinine [cytosol]
   Genes: Slc22a2

5791. MA-R09621
   Na+ [extracellular] + sulfotaurolithocholate [extracellular] -> Na+ [cytosol] + sulfotaurolithocholate [cytosol]
   Genes: Slc10a6

5792. (No1)
   ATP [cytosol] + H2O [cytosol] + sulfotaurolithocholate [cytosol] + 5.2214e-06 prot_O35379 [cytosol] -> ADP [cytosol] + H+ [cytosol] + Pi [cytosol] + sulfotaurolithocholate [extracellular]
   Genes: Abcc1

5793. MA-R09635
   gpi [cytosol] -> gpi [extracellular]

5794. (reversible)
   gpi [extracellular] -> gpi [cytosol]

5795. (reversible)
   gpi [cytosol] -> gpi [endoplasmic reticulum]

5796. MA-R09629
   gpi [endoplasmic reticulum] -> gpi [cytosol]

5797. MA-R09636
   L-iduronic acid [cytosol] -> L-iduronic acid [extracellular]

5798. MA-R09637
   5-deoxyadenosine [cytosol] -> 5-deoxyadenosine [extracellular]

5799. (reversible)
   5-deoxyadenosine [extracellular] -> 5-deoxyadenosine [cytosol]

5800. MA-R09638
   4-aminobutanal [cytosol] -> 4-aminobutanal [extracellular]

5801. (reversible)
   4-aminobutanal [extracellular] -> 4-aminobutanal [cytosol]

5802. MA-R09639
   alloxan [cytosol] -> alloxan [extracellular]

5803. (reversible)
   alloxan [extracellular] -> alloxan [cytosol]

5804. MA-R09640
   LacCer pool [cytosol] -> LacCer pool [extracellular]

5805. (reversible)
   LacCer pool [extracellular] -> LacCer pool [cytosol]

5806. MA-R08202
   LacCer pool [cytosol] -> LacCer pool [lysosome]

5807. (reversible)
   LacCer pool [lysosome] -> LacCer pool [cytosol]

5808. MA-R08145
   LacCer pool [cytosol] -> LacCer pool [Golgi apparatus]

5809. (reversible)
   LacCer pool [Golgi apparatus] -> LacCer pool [cytosol]

5810. (reversible)
   LacCer pool [cytosol] -> LacCer pool [endoplasmic reticulum]

5811. MA-R09627
   LacCer pool [endoplasmic reticulum] -> LacCer pool [cytosol]

5812. MA-R09641
   sphingosine [cytosol] -> sphingosine [extracellular]

5813. (reversible)
   sphingosine [extracellular] -> sphingosine [cytosol]

5814. MA-R00798
   sphingosine [cytosol] -> sphingosine [lysosome]

5815. (reversible)
   sphingosine [lysosome] -> sphingosine [cytosol]

5816. MA-R08236
   sphingosine [cytosol] -> sphingosine [endoplasmic reticulum]

5817. (reversible)
   sphingosine [endoplasmic reticulum] -> sphingosine [cytosol]

5818. Sphingosine Intracellular Transport
   sphingosine [cytosol] -> sphingosine [nucleus]

5819. Sphingosine Intracellular Transport (reversible)
   sphingosine [nucleus] -> sphingosine [cytosol]

5820. Sphingosine Intracellular Transport
   sphingosine [cytosol] -> sphingosine [Golgi apparatus]

5821. Sphingosine Intracellular Transport (reversible)
   sphingosine [Golgi apparatus] -> sphingosine [cytosol]

5822. MA-R09642
   ADP-ribose-2-phosphate [cytosol] -> ADP-ribose-2-phosphate [extracellular]

5823. (reversible)
   ADP-ribose-2-phosphate [extracellular] -> ADP-ribose-2-phosphate [cytosol]

5824. MA-R09643
   G00040 [cytosol] -> G00040 [extracellular]

5825. (reversible)
   G00040 [extracellular] -> G00040 [cytosol]

5826. MA-R09644
   G00079 [cytosol] -> G00079 [extracellular]

5827. (reversible)
   G00079 [extracellular] -> G00079 [cytosol]

5828. MA-R09645
   G00082 [cytosol] -> G00082 [extracellular]

5829. (reversible)
   G00082 [extracellular] -> G00082 [cytosol]

5830. MA-R09647
   V3(NeuAc)2-Gb5Cer [cytosol] -> V3(NeuAc)2-Gb5Cer [extracellular]

5831. (reversible)
   V3(NeuAc)2-Gb5Cer [extracellular] -> V3(NeuAc)2-Gb5Cer [cytosol]

5832. MA-R09648
   n5m2masn [cytosol] -> n5m2masn [extracellular]

5833. (reversible)
   n5m2masn [extracellular] -> n5m2masn [cytosol]

5834. (reversible)
   n5m2masn [cytosol] -> n5m2masn [Golgi apparatus]

5835. MA-R09667
   n5m2masn [Golgi apparatus] -> n5m2masn [cytosol]

5836. MA-R09651
   G00086 [cytosol] -> G00086 [extracellular]

5837. (reversible)
   G00086 [extracellular] -> G00086 [cytosol]

5838. MA-R09653
   dgpi [cytosol] -> dgpi [extracellular]

5839. (reversible)
   dgpi [extracellular] -> dgpi [cytosol]

5840. (reversible)
   dgpi [cytosol] -> dgpi [endoplasmic reticulum]

5841. MA-R09633
   dgpi [endoplasmic reticulum] -> dgpi [cytosol]

5842. MA-R09654
   dem2emgacpail [cytosol] -> dem2emgacpail [extracellular]

5843. (reversible)
   dem2emgacpail [extracellular] -> dem2emgacpail [cytosol]

5844. (reversible)
   dem2emgacpail [cytosol] -> dem2emgacpail [endoplasmic reticulum]

5845. MA-R09632
   dem2emgacpail [endoplasmic reticulum] -> dem2emgacpail [cytosol]

5846. MA-R09655
   glcnac-alpha-1,4-core 2 [cytosol] -> glcnac-alpha-1,4-core 2 [extracellular]

5847. (reversible)
   glcnac-alpha-1,4-core 2 [extracellular] -> glcnac-alpha-1,4-core 2 [cytosol]

5848. (reversible)
   glcnac-alpha-1,4-core 2 [cytosol] -> glcnac-alpha-1,4-core 2 [Golgi apparatus]

5849. MA-R09668
   glcnac-alpha-1,4-core 2 [Golgi apparatus] -> glcnac-alpha-1,4-core 2 [cytosol]

5850. MA-R09656
   4-hydroxyretinoic acid [cytosol] -> 4-hydroxyretinoic acid [extracellular]

5851. (reversible)
   4-hydroxyretinoic acid [extracellular] -> 4-hydroxyretinoic acid [cytosol]

5852. 4-Hydroxyretinoic Acid Transport, Nuclear
   4-hydroxyretinoic acid [cytosol] -> 4-hydroxyretinoic acid [nucleus]

5853. 4-Hydroxyretinoic Acid Transport, Nuclear (reversible)
   4-hydroxyretinoic acid [nucleus] -> 4-hydroxyretinoic acid [cytosol]

5854. MA-R09657
   3-deoxy-D-glycero-D-galacto-2-nonulosonic acid [cytosol] -> 3-deoxy-D-glycero-D-galacto-2-nonulosonic acid [extracellular]

5855. (reversible)
   3-deoxy-D-glycero-D-galacto-2-nonulosonic acid [extracellular] -> 3-deoxy-D-glycero-D-galacto-2-nonulosonic acid [cytosol]

5856. MA-R09658
   m3gacpail [cytosol] -> m3gacpail [extracellular]

5857. (reversible)
   m3gacpail [extracellular] -> m3gacpail [cytosol]

5858. (reversible)
   m3gacpail [cytosol] -> m3gacpail [endoplasmic reticulum]

5859. MA-R09630
   m3gacpail [endoplasmic reticulum] -> m3gacpail [cytosol]

5860. MA-R09659
   eumelanin [cytosol] -> eumelanin [extracellular]

5861. (reversible)
   eumelanin [extracellular] -> eumelanin [cytosol]

5862. MA-R09660
   core 5 [cytosol] -> core 5 [extracellular]

5863. (reversible)
   core 5 [extracellular] -> core 5 [cytosol]

5864. (reversible)
   core 5 [cytosol] -> core 5 [Golgi apparatus]

5865. MA-R09669
   core 5 [Golgi apparatus] -> core 5 [cytosol]

5866. Core5 (Mucin O-Glycan) Export
   core 5 [Golgi apparatus] -> core 5 [extracellular]

5867. MA-R09661
   core 7 [cytosol] -> core 7 [extracellular]

5868. (reversible)
   core 7 [extracellular] -> core 7 [cytosol]

5869. (reversible)
   core 7 [cytosol] -> core 7 [Golgi apparatus]

5870. MA-R09670
   core 7 [Golgi apparatus] -> core 7 [cytosol]

5871. Core7 (Mucin O-Glycan) Export
   core 7 [Golgi apparatus] -> core 7 [extracellular]

5872. MA-R09662
   core 8 [cytosol] -> core 8 [extracellular]

5873. (reversible)
   core 8 [extracellular] -> core 8 [cytosol]

5874. (reversible)
   core 8 [cytosol] -> core 8 [Golgi apparatus]

5875. MA-R09671
   core 8 [Golgi apparatus] -> core 8 [cytosol]

5876. Core8 (Mucin O-Glycan) Export
   core 8 [Golgi apparatus] -> core 8 [extracellular]

5877. MA-R09663
   mem2emgacpail [cytosol] -> mem2emgacpail [extracellular]

5878. (reversible)
   mem2emgacpail [extracellular] -> mem2emgacpail [cytosol]

5879. (reversible)
   mem2emgacpail [cytosol] -> mem2emgacpail [endoplasmic reticulum]

5880. MA-R09631
   mem2emgacpail [endoplasmic reticulum] -> mem2emgacpail [cytosol]

5881. MA-R09720
   dolichol [cytosol] -> dolichol [extracellular]

5882. MA-R09728
   glycogen [cytosol] -> glycogen [extracellular]

5883. (reversible)
   glycogen [extracellular] -> glycogen [cytosol]

5884. MA-R09731
   glycophosphatidylinositol-(GPI)-anchored-protein-precursor [cytosol] -> glycophosphatidylinositol-(GPI)-anchored-protein-precursor [extracellular]

5885. (reversible)
   glycophosphatidylinositol-(GPI)-anchored-protein-precursor [extracellular] -> glycophosphatidylinositol-(GPI)-anchored-protein-precursor [cytosol]

5886. (reversible)
   glycophosphatidylinositol-(GPI)-anchored-protein-precursor [cytosol] -> glycophosphatidylinositol-(GPI)-anchored-protein-precursor [endoplasmic reticulum]

5887. MA-R09732
   glycophosphatidylinositol-(GPI)-anchored-protein-precursor [endoplasmic reticulum] -> glycophosphatidylinositol-(GPI)-anchored-protein-precursor [cytosol]

5888. MA-R04312
   D-glucitol [cytosol] -> D-glucitol [extracellular]
   Genes: Arcn1 or Copa or Copb1 or Copb2 or Cope or Copg1 or Copg2

5889. (reversible)
   D-glucitol [extracellular] -> D-glucitol [cytosol]
   Genes: Arcn1 or Copa or Copb1 or Copb2 or Cope or Copg1 or Copg2

5890. MA-R04314
   D-glucitol [cytosol] -> D-glucitol [lysosome]
   Genes: Arcn1 or Copa or Copb1 or Copb2 or Cope or Copg1 or Copg2

5891. (reversible)
   D-glucitol [lysosome] -> D-glucitol [cytosol]
   Genes: Arcn1 or Copa or Copb1 or Copb2 or Cope or Copg1 or Copg2

5892. MA-R04313
   D-glucitol [cytosol] -> D-glucitol [Golgi apparatus]
   Genes: Arcn1 or Copa or Copb1 or Copb2 or Cope or Copg1 or Copg2

5893. (reversible)
   D-glucitol [Golgi apparatus] -> D-glucitol [cytosol]
   Genes: Arcn1 or Copa or Copb1 or Copb2 or Cope or Copg1 or Copg2

5894. MA-R00166
   pentanoyl-CoA [cytosol] -> pentanoyl-CoA [mitochondria]

5895. (reversible)
   pentanoyl-CoA [mitochondria] -> pentanoyl-CoA [cytosol]

5896. MA-R00172
   heptanoyl-CoA [cytosol] -> heptanoyl-CoA [mitochondria]

5897. (reversible)
   heptanoyl-CoA [mitochondria] -> heptanoyl-CoA [cytosol]

5898. MA-R00175
   octanoyl-CoA [cytosol] -> octanoyl-CoA [mitochondria]

5899. (reversible)
   octanoyl-CoA [mitochondria] -> octanoyl-CoA [cytosol]

5900. Fatty Acid Intracellular Transport
   octanoyl-CoA [cytosol] -> octanoyl-CoA [peroxisome]

5901. Fatty Acid Intracellular Transport (reversible)
   octanoyl-CoA [peroxisome] -> octanoyl-CoA [cytosol]

5902. MA-R00178
   nonanoyl-CoA [cytosol] -> nonanoyl-CoA [mitochondria]

5903. (reversible)
   nonanoyl-CoA [mitochondria] -> nonanoyl-CoA [cytosol]

5904. MA-R00182
   decanoyl-CoA [cytosol] -> decanoyl-CoA [mitochondria]

5905. (reversible)
   decanoyl-CoA [mitochondria] -> decanoyl-CoA [cytosol]

5906. MA-R00185
   undecanoyl-CoA [cytosol] -> undecanoyl-CoA [mitochondria]

5907. (reversible)
   undecanoyl-CoA [mitochondria] -> undecanoyl-CoA [cytosol]

5908. MA-R00578
   acyl-CoA pool [cytosol] -> acyl-CoA pool [mitochondria]

5909. MA-R00587
   CL pool [cytosol] -> CL pool [mitochondria]

5910. (reversible)
   CL pool [mitochondria] -> CL pool [cytosol]

5911. MA-R00962
   5(S)-HPETE [cytosol] -> 5(S)-HPETE [mitochondria]

5912. (reversible)
   5(S)-HPETE [mitochondria] -> 5(S)-HPETE [cytosol]

5913. Transport of 5-HPETE into the Enterocytes
   2 5(S)-HPETE [cytosol] -> 2 5(S)-HPETE [endoplasmic reticulum]
   Genes: Fabp1

5914. Transport of 5-HPETE into the Enterocytes (reversible)
   2 5(S)-HPETE [endoplasmic reticulum] -> 2 5(S)-HPETE [cytosol]
   Genes: Fabp1

5915. Transport of 5(S)-HPETE, Active Transport, EC 3.1.1.4
   5(S)-HPETE [cytosol] + ATP [cytosol] + H2O [cytosol] -> ADP [cytosol] + H+ [cytosol] + Pi [cytosol] + 5(S)-HPETE [extracellular]

5916. Transport of 5(S)-HPETE, Diffusion (reversible), EC 3.1.1.4
   5(S)-HPETE [extracellular] -> 5(S)-HPETE [cytosol]

5917. Transport of 5(S)-HPETE, Diffusion, EC 3.1.1.4
   5(S)-HPETE [cytosol] -> 5(S)-HPETE [extracellular]

5918. MA-R01145
   5-oxo-6-trans-LTB4 [cytosol] -> 5-oxo-6-trans-LTB4 [mitochondria]

5919. (reversible)
   5-oxo-6-trans-LTB4 [mitochondria] -> 5-oxo-6-trans-LTB4 [cytosol]

5920. MA-R01144
   5-oxo-6-trans-LTB4 [cytosol] -> 5-oxo-6-trans-LTB4 [peroxisome]

5921. (reversible)
   5-oxo-6-trans-LTB4 [peroxisome] -> 5-oxo-6-trans-LTB4 [cytosol]

5922. MA-R01143
   5-oxo-6-trans-LTB4 [cytosol] -> 5-oxo-6-trans-LTB4 [endoplasmic reticulum]

5923. (reversible)
   5-oxo-6-trans-LTB4 [endoplasmic reticulum] -> 5-oxo-6-trans-LTB4 [cytosol]

5924. MA-R01173
   3-oxo-10(R)-hydroxy-octadeca-(6E,8E,12Z)-trienoate [cytosol] -> 3-oxo-10(R)-hydroxy-octadeca-(6E,8E,12Z)-trienoate [mitochondria]

5925. (reversible)
   3-oxo-10(R)-hydroxy-octadeca-(6E,8E,12Z)-trienoate [mitochondria] -> 3-oxo-10(R)-hydroxy-octadeca-(6E,8E,12Z)-trienoate [cytosol]

5926. MA-R01172
   3-oxo-10(R)-hydroxy-octadeca-(6E,8E,12Z)-trienoate [cytosol] -> 3-oxo-10(R)-hydroxy-octadeca-(6E,8E,12Z)-trienoate [peroxisome]

5927. (reversible)
   3-oxo-10(R)-hydroxy-octadeca-(6E,8E,12Z)-trienoate [peroxisome] -> 3-oxo-10(R)-hydroxy-octadeca-(6E,8E,12Z)-trienoate [cytosol]

5928. MA-R01187
   5-oxo-(6E)-12-epi-LTB4 [cytosol] -> 5-oxo-(6E)-12-epi-LTB4 [mitochondria]

5929. (reversible)
   5-oxo-(6E)-12-epi-LTB4 [mitochondria] -> 5-oxo-(6E)-12-epi-LTB4 [cytosol]

5930. MA-R01188
   5-oxo-(6E)-12-epi-LTB4 [cytosol] -> 5-oxo-(6E)-12-epi-LTB4 [peroxisome]

5931. (reversible)
   5-oxo-(6E)-12-epi-LTB4 [peroxisome] -> 5-oxo-(6E)-12-epi-LTB4 [cytosol]

5932. MA-R01189
   5-oxo-(6E)-12-epi-LTB4 [cytosol] -> 5-oxo-(6E)-12-epi-LTB4 [endoplasmic reticulum]

5933. (reversible)
   5-oxo-(6E)-12-epi-LTB4 [endoplasmic reticulum] -> 5-oxo-(6E)-12-epi-LTB4 [cytosol]

5934. MA-R01215
   3-oxo-10(S)-hydroxy-octadeca-(6E,8E,12Z)-trienoate [cytosol] -> 3-oxo-10(S)-hydroxy-octadeca-(6E,8E,12Z)-trienoate [mitochondria]

5935. (reversible)
   3-oxo-10(S)-hydroxy-octadeca-(6E,8E,12Z)-trienoate [mitochondria] -> 3-oxo-10(S)-hydroxy-octadeca-(6E,8E,12Z)-trienoate [cytosol]

5936. MA-R01214
   3-oxo-10(S)-hydroxy-octadeca-(6E,8E,12Z)-trienoate [cytosol] -> 3-oxo-10(S)-hydroxy-octadeca-(6E,8E,12Z)-trienoate [peroxisome]

5937. (reversible)
   3-oxo-10(S)-hydroxy-octadeca-(6E,8E,12Z)-trienoate [peroxisome] -> 3-oxo-10(S)-hydroxy-octadeca-(6E,8E,12Z)-trienoate [cytosol]

5938. MA-R01243
   20-COOH-10,11-dihydro-LTB4 [cytosol] -> 20-COOH-10,11-dihydro-LTB4 [mitochondria]

5939. (reversible)
   20-COOH-10,11-dihydro-LTB4 [mitochondria] -> 20-COOH-10,11-dihydro-LTB4 [cytosol]

5940. MA-R01242
   20-COOH-10,11-dihydro-LTB4 [cytosol] -> 20-COOH-10,11-dihydro-LTB4 [peroxisome]

5941. (reversible)
   20-COOH-10,11-dihydro-LTB4 [peroxisome] -> 20-COOH-10,11-dihydro-LTB4 [cytosol]

5942. MA-R01284
   10,11-dihydro-12-epi-LTB4 [cytosol] -> 10,11-dihydro-12-epi-LTB4 [mitochondria]

5943. (reversible)
   10,11-dihydro-12-epi-LTB4 [mitochondria] -> 10,11-dihydro-12-epi-LTB4 [cytosol]

5944. MA-R01283
   10,11-dihydro-12-epi-LTB4 [cytosol] -> 10,11-dihydro-12-epi-LTB4 [peroxisome]

5945. (reversible)
   10,11-dihydro-12-epi-LTB4 [peroxisome] -> 10,11-dihydro-12-epi-LTB4 [cytosol]

5946. MA-R01572
   HMG-CoA [cytosol] -> HMG-CoA [mitochondria]

5947. (reversible)
   HMG-CoA [mitochondria] -> HMG-CoA [cytosol]

5948. Hydroxymethylglutaryl Coenzyme A Reversible Peroxisomal Transport
   HMG-CoA [cytosol] -> HMG-CoA [peroxisome]

5949. Hydroxymethylglutaryl Coenzyme A Reversible Peroxisomal Transport (reversible)
   HMG-CoA [peroxisome] -> HMG-CoA [cytosol]

5950. MA-R01602
   5beta-cholestan-3alpha,7alpha,12alpha-triol [cytosol] -> 5beta-cholestan-3alpha,7alpha,12alpha-triol [mitochondria]

5951. (reversible)
   5beta-cholestan-3alpha,7alpha,12alpha-triol [mitochondria] -> 5beta-cholestan-3alpha,7alpha,12alpha-triol [cytosol]

5952. MA-R01809
   5beta-cholestan-3alpha,7alpha,12alpha-triol [cytosol] -> 5beta-cholestan-3alpha,7alpha,12alpha-triol [endoplasmic reticulum]

5953. (reversible)
   5beta-cholestan-3alpha,7alpha,12alpha-triol [endoplasmic reticulum] -> 5beta-cholestan-3alpha,7alpha,12alpha-triol [cytosol]

5954. MA-R01925
   cholesterol-STAR [cytosol] -> cholesterol-STAR [mitochondria]

5955. (reversible)
   cholesterol-STAR [mitochondria] -> cholesterol-STAR [cytosol]

5956. MA-R01936
   pregnenolone [cytosol] -> pregnenolone [mitochondria]

5957. (reversible)
   pregnenolone [mitochondria] -> pregnenolone [cytosol]

5958. MA-R01937
   pregnenolone [cytosol] -> pregnenolone [endoplasmic reticulum]

5959. (reversible)
   pregnenolone [endoplasmic reticulum] -> pregnenolone [cytosol]

5960. Transport of Pregnenolone, Extracellular (No1)
   ATP [cytosol] + H2O [cytosol] + pregnenolone [cytosol] + 5.2214e-06 prot_P21447 [cytosol] -> ADP [cytosol] + H+ [cytosol] + Pi [cytosol] + pregnenolone [extracellular]
   Genes: Abcb1a

5961. MA-R01994
   11-deoxycortisol [cytosol] -> 11-deoxycortisol [mitochondria]

5962. MA-R02008
   11-deoxycorticosterone [cytosol] -> 11-deoxycorticosterone [mitochondria]

5963. MA-R02065
   estrone-2,3-quinone [cytosol] -> estrone-2,3-quinone [mitochondria]

5964. (reversible)
   estrone-2,3-quinone [mitochondria] -> estrone-2,3-quinone [cytosol]

5965. MA-R02067
   estrone-2,3-quinone [cytosol] -> estrone-2,3-quinone [peroxisome]

5966. (reversible)
   estrone-2,3-quinone [peroxisome] -> estrone-2,3-quinone [cytosol]

5967. MA-R02066
   estrone-2,3-quinone [cytosol] -> estrone-2,3-quinone [endoplasmic reticulum]

5968. (reversible)
   estrone-2,3-quinone [endoplasmic reticulum] -> estrone-2,3-quinone [cytosol]

5969. MA-R02080
   estrone-3,4-quinone [cytosol] -> estrone-3,4-quinone [mitochondria]

5970. (reversible)
   estrone-3,4-quinone [mitochondria] -> estrone-3,4-quinone [cytosol]

5971. MA-R02082
   estrone-3,4-quinone [cytosol] -> estrone-3,4-quinone [peroxisome]

5972. (reversible)
   estrone-3,4-quinone [peroxisome] -> estrone-3,4-quinone [cytosol]

5973. MA-R02081
   estrone-3,4-quinone [cytosol] -> estrone-3,4-quinone [endoplasmic reticulum]

5974. (reversible)
   estrone-3,4-quinone [endoplasmic reticulum] -> estrone-3,4-quinone [cytosol]

5975. MA-R02094
   17beta-estradiol-3,4-quinone [cytosol] + H+ [inner mitochondria] -> 17beta-estradiol-3,4-quinone [mitochondria] + H+ [mitochondria]

5976. MA-R02105
   17beta-estradiol-2,3-quinone [cytosol] -> 17beta-estradiol-2,3-quinone [mitochondria]

5977. (reversible)
   17beta-estradiol-2,3-quinone [mitochondria] -> 17beta-estradiol-2,3-quinone [cytosol]

5978. MA-R02104
   17beta-estradiol-2,3-quinone [cytosol] -> 17beta-estradiol-2,3-quinone [peroxisome]

5979. (reversible)
   17beta-estradiol-2,3-quinone [peroxisome] -> 17beta-estradiol-2,3-quinone [cytosol]

5980. MA-R02103
   17beta-estradiol-2,3-quinone [cytosol] -> 17beta-estradiol-2,3-quinone [endoplasmic reticulum]

5981. (reversible)
   17beta-estradiol-2,3-quinone [endoplasmic reticulum] -> 17beta-estradiol-2,3-quinone [cytosol]

5982. MA-R02116
   vitamin D3 [cytosol] + H+ [inner mitochondria] -> H+ [mitochondria] + vitamin D3 [mitochondria]
   Genes: Fosl1

5983. Vitamin D3 Transport from Mitochondria
   vitamin D3 [mitochondria] -> vitamin D3 [cytosol]

5984. Vitamin D3 Transport in Mitochondria
   vitamin D3 [cytosol] -> vitamin D3 [mitochondria]

5985. MA-R02127
   calcitriol [cytosol] -> calcitriol [mitochondria]

5986. (reversible)
   calcitriol [mitochondria] -> calcitriol [cytosol]

5987. Tanslocation of 1-Alpha, 25-Dihydroxyvitamin D3 to Nucleus
   calcitriol [cytosol] -> calcitriol [nucleus]

5988. Assumed Passive Diffusion into Extracellular Space
   calcitriol [cytosol] -> calcitriol [extracellular]

5989. Transport As Vitamin D
   calcitriol [extracellular] -> calcitriol [cytosol]
   Genes: Cd36 or Npc1l1 or Scarb1

5990. (No1)
   calcitriol [mitochondria] + H+ [mitochondria] + NADPH [mitochondria] + O2 [mitochondria] + 0.039683 prot_Q64441 [cytosol] -> calcitetrol [mitochondria] + H2O [mitochondria] + NADP+ [mitochondria]
   Genes: Cyp24a1

5991. MA-R03746
   3-methyl-2-oxobutyrate [cytosol] -> 3-methyl-2-oxobutyrate [mitochondria]

5992. (reversible)
   3-methyl-2-oxobutyrate [mitochondria] -> 3-methyl-2-oxobutyrate [cytosol]

5993. 3-Methyl-2-Oxobutanoate Mitochondrial Transport via Proton Symport
   3-methyl-2-oxobutyrate [cytosol] + H+ [cytosol] -> 3-methyl-2-oxobutyrate [mitochondria] + H+ [mitochondria]

5994. Transport of 3-Methyl-2-Oxobutanoate (reversible)
   3-methyl-2-oxobutyrate [cytosol] -> 3-methyl-2-oxobutyrate [extracellular]

5995. Transport of 3-Methyl-2-Oxobutanoate
   3-methyl-2-oxobutyrate [extracellular] -> 3-methyl-2-oxobutyrate [cytosol]

5996. MA-R03762
   2-methyl-3-oxopropanoate [cytosol] -> 2-methyl-3-oxopropanoate [mitochondria]

5997. (reversible)
   2-methyl-3-oxopropanoate [mitochondria] -> 2-methyl-3-oxopropanoate [cytosol]

5998. MA-R03818
   L-glutamate 5-semialdehyde [cytosol] -> L-glutamate 5-semialdehyde [mitochondria]

5999. (reversible)
   L-glutamate 5-semialdehyde [mitochondria] -> L-glutamate 5-semialdehyde [cytosol]

6000. MA-R03921
   L-cystathionine [cytosol] -> L-cystathionine [mitochondria]

6001. (reversible)
   L-cystathionine [mitochondria] -> L-cystathionine [cytosol]

6002. Transport of Cystine (reversible)
   L-cystathionine [cytosol] -> L-cystathionine [extracellular]

6003. Transport of Cystine
   L-cystathionine [extracellular] -> L-cystathionine [cytosol]

6004. MA-R04266
   nicotinamide D-ribonucleotide [cytosol] -> nicotinamide D-ribonucleotide [mitochondria]

6005. (reversible)
   nicotinamide D-ribonucleotide [mitochondria] -> nicotinamide D-ribonucleotide [cytosol]

6006. MA-R08789
   nicotinamide D-ribonucleotide [cytosol] -> nicotinamide D-ribonucleotide [nucleus]

6007. (reversible)
   nicotinamide D-ribonucleotide [nucleus] -> nicotinamide D-ribonucleotide [cytosol]

6008. MA-R04367
   3-phospho-D-glycerate [cytosol] -> 3-phospho-D-glycerate [mitochondria]

6009. (reversible)
   3-phospho-D-glycerate [mitochondria] -> 3-phospho-D-glycerate [cytosol]

6010. Transport of 3-Phospho-D-Glycerate (reversible)
   3-phospho-D-glycerate [cytosol] -> 3-phospho-D-glycerate [extracellular]

6011. Transport of 3-Phospho-D-Glycerate
   3-phospho-D-glycerate [extracellular] -> 3-phospho-D-glycerate [cytosol]

6012. MA-R04684
   phenylacetaldehyde [cytosol] + H+ [inner mitochondria] -> H+ [mitochondria] + phenylacetaldehyde [mitochondria]

6013. Intracellular Transport of Pacald (reversible)
   phenylacetaldehyde [mitochondria] -> phenylacetaldehyde [cytosol]

6014. Intracellular Transport of Pacald
   phenylacetaldehyde [cytosol] -> phenylacetaldehyde [mitochondria]

6015. MA-R04720
   pantetheine [cytosol] -> pantetheine [mitochondria]

6016. (reversible)
   pantetheine [mitochondria] -> pantetheine [cytosol]

6017. MA-R04729
   N-pantothenoylcysteine [cytosol] -> N-pantothenoylcysteine [mitochondria]

6018. (reversible)
   N-pantothenoylcysteine [mitochondria] -> N-pantothenoylcysteine [cytosol]

6019. MA-R04743
   5-aminolevulinate [cytosol] -> 5-aminolevulinate [mitochondria]

6020. (reversible)
   5-aminolevulinate [mitochondria] -> 5-aminolevulinate [cytosol]

6021. Transport of 5-Amino-4-Oxopentanoate, Proton Symport, EC 3.1.1.4
   5-aminolevulinate [cytosol] + 2 H+ [cytosol] -> 2 H+ [extracellular] + 5-aminolevulinate [extracellular]

6022. 5-Aminolevulinate Transport in via Proton Symport
   H+ [extracellular] + 5-aminolevulinate [extracellular] -> 5-aminolevulinate [cytosol] + H+ [cytosol]

6023. Transport of 5-Amino-4-Oxopentanoate, Proton Symport (reversible), EC 3.1.1.4
   2 H+ [extracellular] + 5-aminolevulinate [extracellular] -> 5-aminolevulinate [cytosol] + 2 H+ [cytosol]

6024. MA-R04756
   protoporphyrin [cytosol] -> protoporphyrin [mitochondria]
   Genes: Abcb6

6025. (reversible)
   protoporphyrin [mitochondria] -> protoporphyrin [cytosol]
   Genes: Abcb6